# RNA degradation - Rhodopseudomonas sp. P2A-2r
KEGG pathway rhor03018
Organism: Rhodopseudomonas sp. P2A-2r (Prokaryotes > Bacteria > Alphaproteobacteria > Rhodopseudomonas)
Projected from a reference pathway through KEGG orthologs, so not all of it need apply to this organism.
Only part of this genome's gene assignments is listed here.
Class: Genetic Information Processing > Folding, sorting and degradation

[Genes]
pnp (ONR75_00335): (GenBank) polyribonucleotide nucleotidyltransferase [K00962; EC 2.7.7.8]
eno (ONR75_19470): (GenBank) phosphopyruvate hydratase [K01689; EC 4.2.1.11]
rho (ONR75_01410): (GenBank) transcription termination factor Rho [K03628]
recQ (ONR75_31995): (GenBank) DNA helicase RecQ [K03654; EC 5.6.2.4]
hfq (ONR75_17560): (GenBank) RNA chaperone Hfq [K03666]
dnaK (ONR75_01185): (GenBank) molecular chaperone DnaK [K04043]
groL (ONR75_13160): (GenBank) chaperonin GroEL [K04077; EC 5.6.1.7]
groL (ONR75_26495): (GenBank) chaperonin GroEL [K04077; EC 5.6.1.7]
ONR75_19970: DEAD/DEAH box helicase [K05592; EC 5.6.2.7]
ONR75_16755: Rne/Rng family ribonuclease [K08300; EC 3.1.26.12]
ONR75_02540: RNA pyrophosphohydrolase [K08311; EC 3.6.1.-]
ONR75_02545: RNA pyrophosphohydrolase [K08311; EC 3.6.1.-]
ONR75_16840: DEAD/DEAH box helicase [K11927; EC 5.6.2.7]
ONR75_27440: DEAD/DEAH box helicase [K11927; EC 5.6.2.7]
rnr (ONR75_15120): (GenBank) ribonuclease R [K12573; EC 3.1.13.1]
ONR75_19825: ribonuclease J [K12574; EC 3.1.-.-]
ppk2 (ONR75_05800): (GenBank) polyphosphate kinase 2 [K22468; EC 2.7.4.34]
